1496.3130.PATRIC.KEGGprot.bhi (csbl/cdifficile_diet_interactions): Lysine biosynthesis
Organism: an organism or community that the file does not name
12 reactions and 35 genes.
The model file names no subsystems; reactions are grouped by the subsystem or pathway that their identifiers have in BiGG, VMH, KEGG or MetaCyc, so a group may be only a fragment of its pathway.
The model names genes by KEGG entries, such as cdf:CD630_08320. These are probably homologs, not this organism's own genes.

reaction | equation | compartment | EC | gene rule | PMID
rxn30391_c: Homocitrate Synthase | H2O + Acetyl-CoA + 2-Oxoglutarate => CoA + H+ + Homocitrate | cytosol | 2.3.3.14, 4.1.3.21 | cdf:CD630_08320 | -
rxn01973_c: N-Succinyl-LL-2,6-diaminoheptanedioate amidohydrolase | N-Succinyl-L-2,6-diaminopimelate + H2O <=> Succinate + LL-2,6-Diaminopimelate | cytosol | 3.5.1.18 | puf:UFO1_1051 or jeh:EJN90_09380 or lacy:A4V08_35160 or pdc:CDIF630_00257 or cdc:CD196_1852 or bsj:UP17_02535 or plx:CW734_04390 or tli:Tlie_0019 or pub:SAR11_0462 or cdf:CD630_02910 | -
rxn01972_c: N6-Acetyl-LL-2,6-diaminoheptanedioate amidohydrolase | N-acetyl-LL-2,6-diaminopimelate + H2O <=> Acetate + LL-2,6-Diaminopimelate | cytosol | 3.5.1.47 | cdf:CD630_32210 or mpz:Marpi_0578 | -
rxn27789_c: DAPE | LL-2,6-Diaminopimelate <=> meso-2,6-Diaminopimelate | cytosol | 5.1.1.7 | cdf:CD630_25900 | -
rxn02011_c: Udp-N-Acetylmuramoyl-L-Alanyl-D-Glutamate:(L)-Meso-2,6-Diaminoheptanedioate Gamma-Ligase (Adp-Forming) | meso-2,6-Diaminopimelate + UDP-N-acetylmuramoyl-L-alanyl-D-glutamate + ATP => UDP-N-acetylmuramoyl-L-alanyl-D-gamma-glutamyl-meso-2-6-diaminopimelate + ADP + Phosphate + H+ | cytosol | 6.3.2.13 | cdc:CD196_2505 | -
rxn13914_c: UDP-N-acetylmuramoyl-L-alanyl-D-glutamyl-meso-2,6-diaminopimeloyl-D-alanyl-D-alanine synthetase | Ala-Ala + UDP-N-acetylmuramoyl-L-alanyl-D-gamma-glutamyl-meso-2-6-diaminopimelate + ATP <=> UDP-N-acetylmuramoyl-L-alanyl-D-glutamyl-6-carboxy-L-lysyl-D-alanyl- D-alanine + ADP + Phosphate + H+ | cytosol | 6.3.2.10, 6.3.2.15 | halk:CUU95_12670 or dsf:UWK_01734 or cdf:CD630_26550 or thu:AC731_011185 | -
rxn27788_c: DAP-decarboxylase | H+ + meso-2,6-Diaminopimelate => CO2 + L-Lysine | cytosol | 4.1.1.20 | cdc:CD196_1917 or caer:CSV91_01285 or cdf:CD630_18080 | -
rxn27816_c: (S)-2,3,4,5-tetrahydropyridine-2,6-dicarboxylate:NAD(P)+ oxidoreductase | tetrahydrodipicolinate + NAD <=> Dihydrodipicolinate + NADH + H+ | cytosol | 1.3.1.26 | cdf:CD630_32260 or cdf:CD630_32290 | -
rxn27815_c: (S)-2,3,4,5-tetrahydropyridine-2,6-dicarboxylate:NAD(P)+ oxidoreductase | NADP + tetrahydrodipicolinate <=> NADPH + H+ + Dihydrodipicolinate | cytosol | 1.3.1.26 | cdf:CD630_32260 or cdf:CD630_32290 | -
rxn17384_c: 2-Aminoadipic Aminotransferase | L-2-Aminoadipate + 2-Oxoglutarate <=> 2-Oxoadipate + L-Glutamate | cytosol | 2.6.1.39 | cdrk:B9W14_12950 or cck:Ccar_08480 or pdc:CDIF630_02666 or roc:HF520_02675 or mas:Mahau_2250 or dgi:Desgi_0526 or cdf:CD630_36640 or dai:Desaci_2415 or aoe:Clos_1183 | -
rxn03087_c: N-Succinyl-L-2,6-Diaminoheptanedioate:2-Oxoglutarate Amino-Transferase | 2-Oxoglutarate + N-Succinyl-L-2,6-diaminopimelate <=> L-Glutamate + N-Succinyl-L-2-amino-6-oxopimelate | cytosol | 2.6.1.17 | cdc:CD196_1901 | -
rxn03031_c: Succinyl-Coa:2,3,4,5-Tetrahydropyridine-2,6-Dicarboxylate N-Succinyltransferase | H2O + Succinyl-CoA + tetrahydrodipicolinate <=> N-Succinyl-L-2-amino-6-oxopimelate + CoA | cytosol | 2.3.1.117 | cdf:CD630_32270 | -

Genes: cdf:CD630_08320, puf:UFO1_1051, jeh:EJN90_09380, lacy:A4V08_35160, pdc:CDIF630_00257, cdc:CD196_1852, bsj:UP17_02535, plx:CW734_04390, tli:Tlie_0019, pub:SAR11_0462, cdf:CD630_02910, cdf:CD630_32210, mpz:Marpi_0578, cdf:CD630_32260, cdf:CD630_32290, halk:CUU95_12670, dsf:UWK_01734, cdf:CD630_26550, thu:AC731_011185, cdrk:B9W14_12950, cck:Ccar_08480, pdc:CDIF630_02666, roc:HF520_02675, mas:Mahau_2250, dgi:Desgi_0526, cdf:CD630_36640, dai:Desaci_2415, aoe:Clos_1183, cdf:CD630_32270, cdc:CD196_2505, cdc:CD196_1917, caer:CSV91_01285, cdf:CD630_18080, cdc:CD196_1901, cdf:CD630_25900